SRR9222313.asm1 (Gibbons-Lab/2021_microbiome_course_data): Butanoate metabolism
Organism: an organism or community that the file does not name
16 reactions and 15 genes.
The model file names no subsystems; reactions are grouped by the subsystem or pathway that their identifiers have in BiGG, VMH, KEGG or MetaCyc, so a group may be only a fragment of its pathway.

- Butanol + NADP+ -> Butanal + H+ + NADPH in the cytosol. Alcohol dehydrogenase (butanol) NADP depnedent (EC 1.1.1.-, 1.1.1.1, 1.1.1.188, 1.1.1.2, 1.1.1.21), encoded by k141_41_81.
- Butanal + H+ + NADH <-> 1-Butanol + NAD+ in the cytosol. Butanol synthase (EC 1.1.1.-), encoded by k141_25_112 or k141_30_31 or k141_40_43 or k141_41_81.
- Butanal + H+ + NADPH -> 1-Butanol + NADP+ in the cytosol. Butanol synthase (NADPH) (EC 1.1.1.-, 1.1.1.1, 1.1.1.188, 1.1.1.2, 1.1.1.21), encoded by k141_41_81.
- (R)-3-Hydroxybutanoate + NAD+ <-> Acetoacetate + H+ + NADH in the cytosol. 3-HYDROXYBUTYRATE-DEHYDROGENASE-RXN (EC 1.1.1.30), encoded by k141_40_43.
- Butanoyl-CoA + H+ + NADPH -> Butanal + CoA + NADP+ in the cytosol. BNOCA, encoded by k141_41_81.
- Butanoyl-CoA + H+ + NADH -> Butanal + CoA + NAD+ in the cytosol. Butyryl-coA reductase (NADH) (EC 1.2.1.10, 1.2.1.57, 1.2.1.87), encoded by k141_41_81.
- R R 2 3 Butanediol + NAD+ <-> R Acetoin + H+ + NADH in the cytosol. R R  butanediol dehydrogenase (EC 1.1.1.4), encoded by k141_25_136.
- R Acetoin + NAD+ -> Diacetyl + H+ + NADH in the cytosol. Acetoin dehydrogenase (EC 1.1.1.303), encoded by k141_25_136.
- Diacetyl + NADH + H+ -> R Acetoin + NAD+ in the cytosol. ACTD_1, encoded by k141_5_15.
- R Acetoin + NADP+ -> Diacetyl + H+ + NADPH in the cytosol. Acetoin dehydrogenase, encoded by k141_25_136.
- Diacetyl + NADH + H+ -> S-acetoin + NAD+ in the cytosol. SAOR, encoded by k141_5_15.
- Acetaldehyde + Acetyl-CoA + H+ + NADH <-> S-acetoin + CoA + NAD+ in the cytosol. AAAN, encoded by k141_16_3 and k141_16_4 and k141_16_5 and k141_16_6.
- ATP + Butyrate (n-C4:0) <-> ADP + Butanoyl phosphate in the cytosol. Butyrate kinase (EC 2.7.2.7), no gene assigned.
- Butanoyl-CoA + Phosphate <-> Butanoyl phosphate + CoA in the cytosol. Phosphate butyryltransferase (EC 2.3.1.19), encoded by k141_6_59.
- CO2 + H2O <-> H+ + Bicarbonate in the cytosol. HCO3 equilibration reaction (EC 4.2.1.1), encoded by k141_13_6 or k141_17_173 or k141_41_20 (can also be spontaneous).
- Hydroxymethylglutaryl CoA -> Acetoacetate + Acetyl-CoA in the cytosol. HMGL_2, encoded by k141_5_9.